P3_C8 (Mvgnu/glyclact): Valine, leucine, and isoleucine metabolism
Organism: an organism or community that the file does not name
22 reactions and 26 genes.
The model file names no subsystems; reactions are grouped by the subsystem or pathway that their identifiers have in BiGG, VMH, KEGG or MetaCyc, so a group may be only a fragment of its pathway.

- 2 Isobutyryl-CoA + O2 → 2 2-Methylprop-2-enoyl-CoA + 2 H2O in the cytosol. Acyl CoA dehydrogenase  isobutyryl CoA (EC 1.3.99.2), encoded by BCBOFKEN_01437 or BCBOFKEN_02017 or BCBOFKEN_02476.
- (R)-2,3-Dihydroxy-3-methylbutanoate → 3-Methyl-2-oxobutanoate + H2O in the cytosol. Dihydroxy-acid dehydratase (2,3-dihydroxy-3-methylbutanoate) (EC 4.2.1.9), encoded by BCBOFKEN_00948.
- 3-Methyl-2-oxobutanoate + Acetyl-CoA + H2O → 3-Carboxy-3-hydroxy-4-methylpentanoate + CoA + H+ in the cytosol. 2-isopropylmalate synthase (EC 2.3.3.13), encoded by BCBOFKEN_04176 or BCBOFKEN_05712.
- 2-Isopropylmaleate + H2O ⇌ 3-Carboxy-3-hydroxy-4-methylpentanoate in the cytosol. 2-isopropylmalate hydratase (EC 4.2.1.33), encoded by BCBOFKEN_05709 or BCBOFKEN_05710 or (BCBOFKEN_05709 and BCBOFKEN_05710).
- H2O + NAD+ + L-Valine ⇌ 3-Methyl-2-oxobutanoate + H+ + NADH + Ammonium in the cytosol. Valine dehydrogenase (EC 1.4.1.23, 1.4.1.9), encoded by BCBOFKEN_00206.
- 2-Oxoglutarate + L-Valine ⇌ 3-Methyl-2-oxobutanoate + L-Glutamate in the cytosol. Valine transaminase (EC 2.6.1.42, 2.6.1.6), encoded by BCBOFKEN_00952 or BCBOFKEN_02016.
- 3-Methyl-2-oxobutanoate + L-Alanine ⇌ Pyruvate + L-Valine in the cytosol. Valine-pyruvate aminotransferase (EC 2.6.1.66), encoded by BCBOFKEN_00683.
- 2-Oxobutanoate + H+ + Pyruvate → (S)-2-Aceto-2-hydroxybutanoate + CO2 in the cytosol. 2-aceto-2-hydroxybutanoate synthase (EC 2.2.1.6), encoded by BCBOFKEN_00951 or BCBOFKEN_04370 or BCBOFKEN_04533 or (BCBOFKEN_00950 and BCBOFKEN_04533) or (BCBOFKEN_05714 and BCBOFKEN_05715).
- (S)-2-Aceto-2-hydroxybutanoate + H+ + NADPH ⇌ (R)-2,3-Dihydroxy-3-methylpentanoate + NADP+ in the cytosol. Ketol-acid reductoisomerase (2-Acetolactate) (EC 1.1.1.86), encoded by BCBOFKEN_00949 or BCBOFKEN_05713.
- (R)-2,3-Dihydroxy-3-methylpentanoate → (S)-3-Methyl-2-oxopentanoate + H2O in the cytosol. Dihydroxy-acid dehydratase (2,3-dihydroxy-3-methylpentanoate) (EC 4.2.1.9), encoded by BCBOFKEN_00948.
- 2-Oxoglutarate + L-Isoleucine ⇌ (S)-3-Methyl-2-oxopentanoate + L-Glutamate in the cytosol. Isoleucine transaminase (EC 2.6.1.42), encoded by BCBOFKEN_00952.
- 2-Oxoglutarate + L-Leucine ⇌ 4-Methyl-2-oxopentanoate + L-Glutamate in the cytosol. Leucine transaminase (EC 2.6.1.42, 2.6.1.6, 2.6.1.67), encoded by BCBOFKEN_00952.
- H2O + L-Leucine + NAD+ ⇌ 4-Methyl-2-oxopentanoate + H+ + NADH + Ammonium in the cytosol. L leucine dehydrogenase (EC 1.4.1.9), encoded by BCBOFKEN_00206.
- H+ + 2 Pyruvate → (S)-2-Acetolactate + CO2 in the cytosol. Acetolactate synthase (EC 2.2.1.6), encoded by BCBOFKEN_00951 or BCBOFKEN_04370 or BCBOFKEN_04533 or (BCBOFKEN_00950 and BCBOFKEN_04533) or (BCBOFKEN_05714 and BCBOFKEN_05715).
- (R)-2,3-Dihydroxy-3-methylbutanoate + NADP+ ⇌ (S)-2-Acetolactate + H+ + NADPH in the cytosol. Ketol-acid reductoisomerase (2,3-dihydroxy-3-methylbutanoate) (EC 1.1.1.383, 1.1.1.86), encoded by BCBOFKEN_00949 or BCBOFKEN_05713.
- 3-Hydroxy-2-methylpropanoate + NAD+ → H+ + (S)-Methylmalonate semialdehyde + NADH in the cytosol. 3-hydroxyisobutyrate dehydrogenase (EC 1.1.1.35), encoded by BCBOFKEN_02210.
- 3-Carboxy-2-hydroxy-4-methylpentanoate + NAD+ → 3-Carboxy-4-methyl-2-oxopentanoate + H+ + NADH in the cytosol. 3-isopropylmalate dehydrogenase (EC 1.1.1.85), encoded by BCBOFKEN_05711.
- 3-Carboxy-4-methyl-2-oxopentanoate + H+ → 4-Methyl-2-oxopentanoate + CO2 in the cytosol. 2-Oxo-4-methyl-3-carboxypentanoate decarboxylation (EC 1.1.1.85), spontaneous (no gene).
- 3-Carboxy-2-hydroxy-4-methylpentanoate ⇌ 2-Isopropylmaleate + H2O in the cytosol. 3-isopropylmalate dehydratase (EC 4.2.1.33), encoded by BCBOFKEN_05709 and BCBOFKEN_05710.
- 2-Methyl-3-oxopropanoate + CoA + NAD+ → CO2 + NADH + Propanoyl-CoA in the cytosol. Methylmalonate semialdehyde dehydrogenase (EC 1.2.1.27), encoded by BCBOFKEN_04384 or BCBOFKEN_04548.
- L-Threonine → 2-Oxobutanoate + Ammonium in the cytosol. L-threonine deaminase (EC 4.3.1.19), encoded by BCBOFKEN_00947 or BCBOFKEN_02106 or BCBOFKEN_04533.
- 2-Oxobutanoate + Hydroxy ethyl Thiamin diphosphate → (S)-2-Aceto-2-hydroxybutanoate + Thiamine diphosphate in the cytosol. Isoleucine biosynthesi step i, encoded by BCBOFKEN_04533.